Enterococcus faecalis ATCC 29212 (maitevs/proyecto_redes): Glyoxylate and dicarboxylate metabolism
Organism: Enterococcus faecalis ATCC 29212
6 reactions and 7 genes.
The model file names no subsystems; reactions are grouped by the subsystem or pathway that their identifiers have in BiGG, VMH, KEGG or MetaCyc, so a group may be only a fragment of its pathway.

reaction | equation | compartment | EC | gene rule | PMID
2-dehydro-3-deoxy-phosphogluconate aldolase | 4-hydroxy-2-oxoglutarate(2-) ⇌ Glyoxylate + Pyruvate | cytosol | 4.1.3.16, 4.1.3.42 | ((BQ6123_RS11760 or BQ6123_RS07230) and (BQ6123_RS11760 or BQ6123_RS07230)) or (BQ6123_RS07230 or BQ6123_RS11760) | -
Glyoxylate Oxidase | Glyoxylate + H2O + NAD+ → 2 H+ + NADH + Oxalate(2-) | cytosol | - | WP_002357511.1 or WP_002361555.1 | -
2-Hydroxy-3-oxoadipate glyoxylate-lyase (carboxylating) | 2-Hydroxy-3-oxoadipate + CO2 ⇌ 2-Oxoglutarate + Glyoxylate + H+ | cytosol | - | BQ6123_RS07110 | -
3-Ethylmalate glyoxylate-lyase (CoA-butanoylating) | 3-Ethylmalate + CoA + H+ ⇌ Butanoyl-CoA + Glyoxylate + H2O | cytosol | - | WP_075578593.1 | -
Tartronate semialdehyde reductase, NADP | Tartronate semialdehyde + H+ + NADPH ⇌ D-glycerate + NADP+ | cytosol | - | BQ6123_RS13390 or BQ6123_RS13390 | -
Tartronate semialdehyde reductase irreversible | Tartronate semialdehyde + H+ + NADH → D-glycerate + NAD+ | cytosol | - | BQ6123_RS13390 or BQ6123_RS13390 | -

Genes: BQ6123_RS11760, BQ6123_RS07230, WP_002357511.1, WP_002361555.1, BQ6123_RS13390, BQ6123_RS07110, WP_075578593.1